EMBL GEMs Bacillus andreraoultii: Carbohydrates and related molecules
Organism: Bacillus andreraoultii
10 reactions and 9 genes.
The model file names no subsystems; reactions are grouped by the subsystem or pathway that their identifiers have in BiGG, VMH, KEGG or MetaCyc, so a group may be only a fragment of its pathway.

reaction | equation | compartment | EC | gene rule | PMID
ALDD3: Aldehyde dehydrogenase  propanal  NAD | H2O + Nicotinamide adenine dinucleotide + Propanal -> 2 H+ + Nicotinamide adenine dinucleotide - reduced + Propionate (n-C3:0) | cytosol | - | WP_033829497.1 | -
ALDD31_1: Aldehyde dehydrogenase  aminoacetaldehyde  NAD | H2O + Nicotinamide adenine dinucleotide + Aminoacetaldehyde -> Glycine + H+ + Nicotinamide adenine dinucleotide - reduced | cytosol | - | WP_033829497.1 | -
ALDD6: Aldehyde dehydrogenase  hexanal  NAD | H2O + Nicotinamide adenine dinucleotide + Hexanal -> 2 H+ + Hexanoate (n-C6:0) + Nicotinamide adenine dinucleotide - reduced | cytosol | 1.2.1.3, 1.2.1.36, 1.2.1.48 | WP_033829497.1 | -
ARABRr: Arabinose reductase | L-Arabinose + H+ + Nicotinamide adenine dinucleotide phosphate - reduced <-> Nicotinamide adenine dinucleotide phosphate + L Arabinitol | cytosol | 1.1.1.2, 1.1.1.21 | WP_033829616.1 | -
GLXCBL: Glyoxalate carboligase | 2 Glyoxylate + H+ -> CO2 + 2 Hydroxy 3 oxopropanoate | cytosol | 4.1.1.47 | - | -
HOXPRx: 2 hydroxy 3 oxopropionate reductase  NAD | (R)-Glycerate + Nicotinamide adenine dinucleotide <-> H+ + Nicotinamide adenine dinucleotide - reduced + 2 Hydroxy 3 oxopropanoate | cytosol | 1.1.1, 1.1.1.60 | WP_042338113.1 | -
GNKr: Gluconokinase | ATP + D Gluconate -> 6-Phospho-D-gluconate + ADP + H+ | cytosol | 2.7.1.12 | WP_033829401.1 | -
MLTG6: Maltodextrin glucosidase  dextrin | 2 H2O + Dextrin -> 2 D-Glucose | cytosol | - | WP_033826350.1 | -
PGMT_B: B phosphoglucomutase | Beta D glucose 6 phosphate <-> Beta D Glucose 1 phosphate | cytosol | 5.4.2.6 | WP_042337422.1 | -
SUCD5_BS: Succinate dehydrogenase | Flavin adenine dinucleotide reduced [cytosol] + 2 H+ [extracellular space] + Menaquinone 7 [cytosol] -> Flavin adenine dinucleotide oxidized [cytosol] + 2 H+ [cytosol] + Menaquinol 7 [cytosol] | several | - | WP_033828256.1 and WP_033828257.1 and WP_033828258.1 | -